Phenylalanine metabolism in Bifidobacterium dentium
Subsystem of 1689.18 (emmamglass/PATHGENN), a genome-scale metabolic model of Bifidobacterium dentium. It holds 9 reactions and 17 genes.
The model file names no subsystems; reactions are grouped by the subsystem or pathway that their identifiers have in BiGG, VMH, KEGG or MetaCyc, so a group may be only a fragment of its pathway.
The model names genes by KEGG entries, such as tba:TERMP_01282. These are probably homologs, not this organism's own genes.

reaction | equation | compartment | EC | gene rule | PMID
Phenylalanine Transaminase | Phenylpyruvate + L-Glutamate <=> L-Phenylalanine + 2-Oxoglutarate | cytosol | 2.6.1.1, 2.6.1.5, 2.6.1.57 | tba:TERMP_01282 or bdn:BBDE_0333 or bde:BDP_1582 or bde:BDP_0294 | -
N-Benzoylglycine amidohydrolase | Hippurate + H2O <=> Glycine + Benzoate | cytosol | 3.5.1.32 | aro:B0909_25700 | -
Caffeoyl-CoA O-methyltransferase | Caffeoyl-CoA + S-Adenosyl-L-methionine <=> Feruloyl-CoA + S-Adenosyl-homocysteine + H+ | cytosol | 2.1.1.104 | sle:sle_66660 or npu:Npun_R3683 | -
Acetaldehyde Dehydrogenase (Acetylating) | Acetaldehyde + NAD + CoA <=> NADH + Acetyl-CoA + H+ | cytosol | 1.2.1.10 | bde:BDP_0426 | -
2-phenylacetamide amidohydrolase | 2-Phenylacetamide + H2O + H+ <=> NH3 + PACT | cytosol | 3.5.1.4 | bde:BDP_2243 or vei:Veis_0353 or lagg:B0E33_10030 | -
Phenylacetate-Coa Ligase | PACT + ATP + CoA => Phenylacetyl-CoA + PPi + AMP + 2 H+ | cytosol | 6.2.1.30 | dwd:DSCW_47150 or dov:DSCO28_35770 or dalk:DSCA_28400 | -
Phenylacetyl-Coa:Oxygen Oxidoreductase (1,2-Epoxidizing) | NADPH + O2 + H+ + Phenylacetyl-CoA => 2-(1,2-Epoxy-1,2-dihydrophenyl)acetyl-CoA + H2O + NADP | cytosol | 1.14.13.149 | far:ABE41_003835 | -
3-Hydroxyadipyl-Coa Dehydrogenase | (3S)-3-Hydroxyadipyl-CoA + NAD <=> 3-Oxoadipyl-CoA + NADH + H+ | cytosol | 1.1.1.157, 1.1.1.35 | bde:BDP_1368 | -
Phenylpyruvate keto-enol-isomerase | Phenylpyruvate <=> enol-Phenylpyruvate | cytosol | 5.3.2.1 | theu:HPC62_01355 | -